One subsystem of BiGGr 511145_185, a genome-scale metabolic model of Escherichia coli str. K-12 substr. MG1655 (genome 511145.185): 8 reactions and 2 genes.
The model file names no subsystems; reactions are grouped by the subsystem or pathway that their identifiers have in BiGG, VMH, KEGG or MetaCyc, so a group may be only a fragment of its pathway.

reaction | equation | compartment | EC | gene rule | PMID
NADPHX dehydratase | ADP(3-) + (S)-NADPHX(4-) => adenosine 5'-monophosphate(2-) + hydron + NADPH(4-) + phosphate | cytosol | - | HJCJAKPC_03779 | -
NADPH hydratase | H2O + NADPH(4-) => (R)-NADPHX(4-) | cytosol | - | HJCJAKPC_01758 | -
NADPHX epimerase | (R)-NADPHX(4-) <=> (S)-NADPHX(4-) | cytosol | - | HJCJAKPC_03779 | -
NADPH hydratase | H2O + NADPH(4-) => (S)-NADPHX(4-) | cytosol | - | HJCJAKPC_01758 | -
NADH hydratase | H2O + NADH(2-) => (R)-NADHX(2-) | cytosol | - | HJCJAKPC_01758 | -
NADHX epimerase | (S)-NADHX(2-) <=> (R)-NADHX(2-) | cytosol | - | HJCJAKPC_03779 | -
NADHX dehydratase | ADP(3-) + (S)-NADHX(2-) => adenosine 5'-monophosphate(2-) + hydron + NADH(2-) + phosphate | cytosol | - | HJCJAKPC_03779 | -
NADH hydratase | H2O + NADH(2-) => (S)-NADHX(2-) | cytosol | - | HJCJAKPC_01758 | -

Genes: HJCJAKPC_03779, HJCJAKPC_01758

Subsystem: Metabolite Repair